One subsystem of Gut microbiome atlas model msp_1198, a genome-scale metabolic model of [Clostridium] sp. CAG:575 (metagenomic species pangenome msp_1198): 144 reactions.
The model file names no subsystems; reactions are grouped by the subsystem or pathway that their identifiers have in BiGG, VMH, KEGG or MetaCyc, so a group may be only a fragment of its pathway.

- Cl- [boundary] ⇌ Cl- [cytosol]. t_Cl, no gene assigned.
- Sulfate [boundary] ⇌ Sulfate [cytosol]. t_Sulfate, no gene assigned.
- Cu2+ [boundary] ⇌ Cu2+ [cytosol]. t_Cu2+, no gene assigned.
- Mg [boundary] ⇌ Mg [cytosol]. t_Mg, no gene assigned.
- Ca2+ [boundary] ⇌ Ca2+ [cytosol]. t_Ca2+, no gene assigned.
- NH3 [boundary] ⇌ NH3 [cytosol]. t_NH3, no gene assigned.
- H2O [boundary] ⇌ H2O [cytosol]. t_H2O, no gene assigned.
- Biomass [boundary] ⇌ Biomass [cytosol]. t_Biomass, no gene assigned.
- D-Lactate [boundary] ⇌ D-Lactate [cytosol]. t_D-Lactate, no gene assigned.
- Ethanol [boundary] ⇌ Ethanol [cytosol]. t_Ethanol, no gene assigned.
- Formate [boundary] ⇌ Formate [cytosol]. t_Formate, no gene assigned.
- L-Lactate [boundary] ⇌ L-Lactate [cytosol]. t_L-Lactate, no gene assigned.
- Nitrite [boundary] ⇌ Nitrite [cytosol]. t_Nitrite, no gene assigned.
- Phosphate [boundary] ⇌ Phosphate [cytosol]. t_Phosphate, no gene assigned.
- Propionate [boundary] ⇌ Propionate [cytosol]. t_Propionate, no gene assigned.
- O2 [boundary] ⇌ O2 [cytosol]. t_O2, no gene assigned.
- D-Glucose [boundary] ⇌ D-Glucose [cytosol]. t_D-Glucose, no gene assigned.
- CO2 [boundary] ⇌ CO2 [cytosol]. t_CO2, no gene assigned.
- Acetate [boundary] ⇌ Acetate [cytosol]. t_Acetate, no gene assigned.
- Succinate [boundary] ⇌ Succinate [cytosol]. t_Succinate, no gene assigned.
- H2S [boundary] ⇌ H2S [cytosol]. t_H2S, no gene assigned.
- Fe2+ [boundary] ⇌ Fe2+ [cytosol]. t_Fe2, no gene assigned.
- fe3 [boundary] ⇌ fe3 [cytosol]. t_fe3, no gene assigned.
- Acetaldehyde [boundary] ⇌ Acetaldehyde [cytosol]. t_Acetaldehyde, no gene assigned.
- Adenosine [boundary] ⇌ Adenosine [cytosol]. t_Adenosine, no gene assigned.
- AMP [boundary] ⇌ AMP [cytosol]. t_AMP, no gene assigned.
- Amylotriose [boundary] ⇌ Amylotriose [cytosol]. t_Amylotriose, no gene assigned.
- BIOT [boundary] ⇌ BIOT [cytosol]. t_BIOT, no gene assigned.
- Choline [boundary] ⇌ Choline [cytosol]. t_Choline, no gene assigned.
- Cytidine [boundary] ⇌ Cytidine [cytosol]. t_Cytidine, no gene assigned.
- Cytosine [boundary] ⇌ Cytosine [cytosol]. t_Cytosine, no gene assigned.
- D-Alanine [boundary] ⇌ D-Alanine [cytosol]. t_DAlanine, no gene assigned.
- Deoxyadenosine [boundary] ⇌ Deoxyadenosine [cytosol]. t_Deoxyadenosine, no gene assigned.
- Deoxycytidine [boundary] ⇌ Deoxycytidine [cytosol]. t_Deoxycytidine, no gene assigned.
- Deoxyguanosine [boundary] ⇌ Deoxyguanosine [cytosol]. t_Deoxyguanosine, no gene assigned.
- Deoxyinosine [boundary] ⇌ Deoxyinosine [cytosol]. t_Deoxyinosine, no gene assigned.
- Deoxyuridine [boundary] ⇌ Deoxyuridine [cytosol]. t_Deoxyuridine, no gene assigned.
- D-Ribose [boundary] ⇌ D-Ribose [cytosol]. t_DRibose, no gene assigned.
- D-Serine [boundary] ⇌ D-Serine [cytosol]. t_DSerine, no gene assigned.
- Glycerol [boundary] ⇌ Glycerol [cytosol]. t_Glycerol, no gene assigned.
- GSH [boundary] ⇌ GSH [cytosol]. t_GSH, no gene assigned.
- Guanine [boundary] ⇌ Guanine [cytosol]. t_Guanine, no gene assigned.
- H2S2O3 [boundary] ⇌ H2S2O3 [cytosol]. t_H2S2O3, no gene assigned.
- Heme [boundary] ⇌ Heme [cytosol]. t_Heme, no gene assigned.
- Homocysteine [boundary] ⇌ Homocysteine [cytosol]. t_Homocysteine, no gene assigned.
- HYXN [boundary] ⇌ HYXN [cytosol]. t_HYXN, no gene assigned.
- Inosine [boundary] ⇌ Inosine [cytosol]. t_Inosine, no gene assigned.
- LACT [boundary] ⇌ LACT [cytosol]. t_LACT, no gene assigned.
- L-Alanine [boundary] ⇌ L-Alanine [cytosol]. t_LAlanine, no gene assigned.
- L-Arabinose [boundary] ⇌ L-Arabinose [cytosol]. t_LArabinose, no gene assigned.
- L-Arginine [boundary] ⇌ L-Arginine [cytosol]. t_LArginine, no gene assigned.
- L-Asparagine [boundary] ⇌ L-Asparagine [cytosol]. t_LAsparagine, no gene assigned.
- L-Aspartate [boundary] ⇌ L-Aspartate [cytosol]. t_LAspartate, no gene assigned.
- L-Cysteine [boundary] ⇌ L-Cysteine [cytosol]. t_LCysteine, no gene assigned.
- L-Glutamate [boundary] ⇌ L-Glutamate [cytosol]. t_LGlutamate, no gene assigned.
- L-Glutamine [boundary] ⇌ L-Glutamine [cytosol]. t_LGlutamine, no gene assigned.
- L-Histidine [boundary] ⇌ L-Histidine [cytosol]. t_LHistidine, no gene assigned.
- L-Inositol [boundary] ⇌ L-Inositol [cytosol]. t_LInositol, no gene assigned.
- L-Isoleucine [boundary] ⇌ L-Isoleucine [cytosol]. t_LIsoleucine, no gene assigned.
- L-Leucine [boundary] ⇌ L-Leucine [cytosol]. t_LLeucine, no gene assigned.
- L-Lysine [boundary] ⇌ L-Lysine [cytosol]. t_LLysine, no gene assigned.
- L-Methionine [boundary] ⇌ L-Methionine [cytosol]. t_LMethionine, no gene assigned.
- L-Phenylalanine [boundary] ⇌ L-Phenylalanine [cytosol]. t_LPhenylalanine, no gene assigned.
- L-Threonine [boundary] ⇌ L-Threonine [cytosol]. t_LThreonine, no gene assigned.
- L-Tryptophan [boundary] ⇌ L-Tryptophan [cytosol]. t_LTryptophan, no gene assigned.
- L-Tyrosine [boundary] ⇌ L-Tyrosine [cytosol]. t_LTyrosine, no gene assigned.
- L-Valine [boundary] ⇌ L-Valine [cytosol]. t_LValine, no gene assigned.
- Maltose [boundary] ⇌ Maltose [cytosol]. t_Maltose, no gene assigned.
- Niacin [boundary] ⇌ Niacin [cytosol]. t_Niacin, no gene assigned.
- Ornithine [boundary] ⇌ Ornithine [cytosol]. t_Ornithine, no gene assigned.
- PPi [boundary] ⇌ PPi [cytosol]. t_PPi, no gene assigned.
- Pyridoxol [boundary] ⇌ Pyridoxol [cytosol]. t_Pyridoxol, no gene assigned.
- XAN [boundary] ⇌ XAN [cytosol]. t_XAN, no gene assigned.
- 5'-Deoxyadenosine [boundary] ⇌ 5'-Deoxyadenosine [cytosol]. t_5Deoxyadenosine, no gene assigned.
- Acetoacetate [boundary] ⇌ Acetoacetate [cytosol]. t_Acetoacetate, no gene assigned.
- Cys-Gly [boundary] ⇌ Cys-Gly [cytosol]. t_CysGly, no gene assigned.
- Dulcose [boundary] ⇌ Dulcose [cytosol]. t_Dulcose, no gene assigned.
- Glycine [boundary] ⇌ Glycine [cytosol]. t_Glycine, no gene assigned.
- Glycolaldehyde [boundary] ⇌ Glycolaldehyde [cytosol]. t_Glycolaldehyde, no gene assigned.
- L-Proline [boundary] ⇌ L-Proline [cytosol]. t_LProline, no gene assigned.
- Maltohexaose [boundary] ⇌ Maltohexaose [cytosol]. t_Maltohexaose, no gene assigned.
- Methanol [boundary] ⇌ Methanol [cytosol]. t_Methanol, no gene assigned.
- N-Acetyl-D-glucosamine [boundary] ⇌ N-Acetyl-D-glucosamine [cytosol]. t_NAcetylDglucosamine, no gene assigned.
- Putrescine [boundary] ⇌ Putrescine [cytosol]. t_Putrescine, no gene assigned.
- Pyridoxal [boundary] ⇌ Pyridoxal [cytosol]. t_Pyridoxal, no gene assigned.
- Riboflavin [boundary] ⇌ Riboflavin [cytosol]. t_Riboflavin, no gene assigned.
- Sorbitol [boundary] ⇌ Sorbitol [cytosol]. t_Sorbitol, no gene assigned.
- Spermidine [boundary] ⇌ Spermidine [cytosol]. t_Spermidine, no gene assigned.
- Sucrose [boundary] ⇌ Sucrose [cytosol]. t_Sucrose, no gene assigned.
- Taurine [boundary] ⇌ Taurine [cytosol]. t_Taurine, no gene assigned.
- Thiamin [boundary] ⇌ Thiamin [cytosol]. t_Thiamin, no gene assigned.
- Thymidine [boundary] ⇌ Thymidine [cytosol]. t_Thymidine, no gene assigned.
- Uracil [boundary] ⇌ Uracil [cytosol]. t_Uracil, no gene assigned.
- Uridine [boundary] ⇌ Uridine [cytosol]. t_Uridine, no gene assigned.
- Mn2+ [boundary] ⇌ Mn2+ [cytosol]. t_Mn2+, no gene assigned.
- Fumarate [boundary] ⇌ Fumarate [cytosol]. t_Fumarate, no gene assigned.
- Adenine [boundary] ⇌ Adenine [cytosol]. t_Adenine, no gene assigned.
- Nicotinamide [boundary] ⇌ Nicotinamide [cytosol]. t_Nicotinamide, no gene assigned.
- 4-Hydroxybenzoate [boundary] ⇌ 4-Hydroxybenzoate [cytosol]. t_4-Hydroxybenzoate, no gene assigned.
- Co2+ [boundary] ⇌ Co2+ [cytosol]. t_Co2+, no gene assigned.
- D-Glutamate [boundary] ⇌ D-Glutamate [cytosol]. t_D-Glutamate, no gene assigned.
- Chorismate [boundary] ⇌ Chorismate [cytosol]. t_Chorismate, no gene assigned.
- Folate [boundary] ⇌ Folate [cytosol]. t_Folate, no gene assigned.
- Siroheme [boundary] ⇌ Siroheme [cytosol]. t_Siroheme, no gene assigned.
- Menaquinone 7 [boundary] ⇌ Menaquinone 7 [cytosol]. t_Menaquinone 7, no gene assigned.
- NADH [cytosol] + 5 H+ [cytosol] + Menaquinone 7 [cytosol] → NAD [cytosol] + mql7 [cytosol] + 4 H+ [extracellularC]. NADH dehydrogenase (menaquinone-7 & 4 protons) (EC 1.6.5.3), no gene assigned.
- NADH [cytosol] + 3 H+ [cytosol] + Menaquinone 7 [cytosol] → NAD [cytosol] + mql7 [cytosol] + 2 H+ [extracellularC]. NADH dehydrogenase (Menaquinone 7 & 2 protons), no gene assigned.
- 2-Demethylmenaquinone 8 [boundary] ⇌ 2-Demethylmenaquinone 8 [cytosol]. t_2-Demethylmenaquinone 8, no gene assigned.
- NADH [cytosol] + 2-Demethylmenaquinone 8 [cytosol] + H+ [extracellularC] → NAD [cytosol] + 2-Demethylmenaquinol 8 [cytosol]. NADH dehydrogenase (demethylmenaquinone-8 & 3 protons) (periplasm) (EC 1.6.5.3), no gene assigned.
- NADH [cytosol] + 3.8 H+ [cytosol] + 2-Demethylmenaquinone 8 [cytosol] → NAD [cytosol] + 2-Demethylmenaquinol 8 [cytosol] + 2.8 H+ [extracellularC]. NADH dehydrogenase (demethylmenaquinone-8 & 2.8 protons) (EC 1.6.5.3), no gene assigned.
- Menaquinone 8 [boundary] ⇌ Menaquinone 8 [cytosol]. t_Menaquinone 8, no gene assigned.
- NADH [cytosol] + 4 H+ [cytosol] + Menaquinone 8 [cytosol] → NAD [cytosol] + Menaquinol 8 [cytosol] + 3 H+ [extracellularC]. NADH dehydrogenase (menaquinone-8 & 3 protons) (periplasm) (EC 1.6.5.3), no gene assigned.
- NADH [cytosol] + 3 H+ [cytosol] + Menaquinone 8 [cytosol] → NAD [cytosol] + Menaquinol 8 [cytosol] + 2 H+ [extracellularC]. NADH dehydrogenase (menaquinone-8 & 2 protons) (EC 1.6.5.3), no gene assigned.
- Ubiquinone-8 [boundary] ⇌ Ubiquinone-8 [cytosol]. t_Ubiquinone-8, no gene assigned.
- 2-Oxobutyrate [boundary] ⇌ 2-Oxobutyrate [cytosol]. t_2-Oxobutyrate, no gene assigned.
- 3MOP [boundary] ⇌ 3MOP [cytosol]. t_3MOP, no gene assigned.
- Neu5Ac [boundary] ⇌ Neu5Ac [cytosol]. t_Neu5Ac, no gene assigned.
- Glycerol-3-phosphate [boundary] ⇌ Glycerol-3-phosphate [cytosol]. t_Glycerol-3-phosphate, no gene assigned.
- H+ [boundary] ⇌ H+ [cytosol]. t_H+, no gene assigned.
- Nicotinamide ribonucleotide [boundary] ⇌ Nicotinamide ribonucleotide [cytosol]. t_Nicotinamide ribonucleotide, no gene assigned.
- PAN [boundary] ⇌ PAN [cytosol]. t_PAN, no gene assigned.
- Pyridoxal phosphate [boundary] ⇌ Pyridoxal phosphate [cytosol]. t_Pyridoxal phosphate, no gene assigned.
- Zn2+ [boundary] ⇌ Zn2+ [cytosol]. t_Zn2+, no gene assigned.
- 1,2-Diacyl-sn-glycerol dioctadecanoyl [boundary] ⇌ 1,2-Diacyl-sn-glycerol dioctadecanoyl [cytosol]. t_1,2-Diacyl-sn-glycerol dioctadecanoyl, no gene assigned.
- meso-2,6-Diaminopimelate [boundary] ⇌ meso-2,6-Diaminopimelate [cytosol]. t_meso-2,6-Diaminopimelate, no gene assigned.
- L-Serine [boundary] ⇌ L-Serine [cytosol]. t_L-Serine, no gene assigned.
- D-Fructose [boundary] ⇌ D-Fructose [cytosol]. t_D-Fructose, no gene assigned.
- D-Mannose [boundary] ⇌ D-Mannose [cytosol]. t_D-Mannose, no gene assigned.
- beta D-Galactose [boundary] ⇌ beta D-Galactose [cytosol]. t_beta D-Galactose, no gene assigned.
- L-Fucose [boundary] ⇌ L-Fucose [cytosol]. t_L-Fucose, no gene assigned.
- Starch [boundary] ⇌ Starch [cytosol]. t_Starch, no gene assigned.
- octanoate [boundary] ⇌ octanoate [cytosol]. t_octanoate, no gene assigned.
- Melibiose [boundary] ⇌ Melibiose [cytosol]. t_Melibiose, no gene assigned.
- Amylose [boundary] ⇌ Amylose [cytosol]. t_Amylose, no gene assigned.
- Melitose [boundary] ⇌ Melitose [cytosol]. t_Raffinose_Melitose, no gene assigned.
- Isovaleric acid [boundary] ⇌ Isovaleric acid [cytosol]. t_Isovaleric_acid, no gene assigned.
- H2O2 [boundary] ⇌ H2O2 [cytosol]. t_H2O2, no gene assigned.
- NO [boundary] ⇌ NO [cytosol]. t_Nitric_oxide, no gene assigned.
- NADH [cytosol] + 4 H+ [cytosol] + Ubiquinone-8 [cytosol] → NAD [cytosol] + Ubiquinol-8 [cytosol] + 3 H+ [extracellularC]. NADH dehydrogenase (ubiquinone-8 & 3 protons) (periplasm) (EC 1.6.5.3), no gene assigned.
- QH2 [cytosol] → Q [cytosol] + 2 H+ [extracellularC]. NADH:ubiquinone oxidoreductase (EC 1.6.5.3, 1.6.99.3), no gene assigned.
- NADH [cytosol] + 5 H+ [cytosol] + Ubiquinone-8 [cytosol] → NAD [cytosol] + Ubiquinol-8 [cytosol] + 4 H+ [extracellularC]. NADH dehydrogenase (ubiquinone-8 & 4 protons) (EC 1.6.5.3), no gene assigned.
- NADH [cytosol] + 5 H+ [cytosol] + methylmenaquinone 7 [cytosol] → NAD [cytosol] + methymenaquinol 7 [cytosol] + 4 H+ [extracellularC]. NADH dehydrogenase (methylmenaquinone-7 & 4 protons) (EC 1.6.5.3), no gene assigned.
- NADH [cytosol] + 4.5 H+ [cytosol] + Ubiquinone-8 [cytosol] → NAD [cytosol] + Ubiquinol-8 [cytosol] + 3.5 H+ [extracellularC]. NADH dehydrogenase (ubiquinone-8 & 3.5 protons) (EC 1.6.5.3), no gene assigned.
- Sulfite [boundary] ⇌ Sulfite [cytosol]. t_Sulfite, no gene assigned.

Subsystem: Transport